Inorganic Ion Transport and Metabolism in Prevotella timonensis 4401737 DSM 22865 JCM 15640
Subsystem of EMBL GEMs Prevotella timonensis 4401737 DSM 22865 JCM 15640, a genome-scale metabolic model of Prevotella timonensis 4401737 DSM 22865 JCM 15640. It holds 23 reactions and 12 genes.
The model file names no subsystems; reactions are grouped by the subsystem or pathway that their identifiers have in BiGG, VMH, KEGG or MetaCyc, so a group may be only a fragment of its pathway.

1. Calcium / sodium antiporter (1:1) (CAt6pp)
   Calcium [cytosol] + Sodium [periplasm] <-> Sodium [cytosol] + Calcium [periplasm]
   Genes: BN35_RS03780 [WP_025071992_1]

2. Cadmium (+2) transport in via permease (no H+) (CD2tpp)
   Cadmium [periplasm] -> Cadmium [cytosol]
   Genes: BN35_RS10835 [WP_025072658_1]

3. Chloride transport out via proton antiport (2:1) (periplasm) (CLt3_2pp)
   H+ [cytosol] + 2 Chloride [periplasm] -> 2 Chloride [cytosol] + H+ [periplasm]
   Genes: BN35_RS02145 [WP_028901206_1]

4. Cobalt transport in via permease (no H+) (COBALT2tpp)
   Co2+ [periplasm] -> Co2+ [cytosol]
   Genes: BN35_RS10835 [WP_025072658_1]

5. Copper transport in via permease (no H+) (CU2tpp)
   Cu2+ [periplasm] -> Cu2+ [cytosol]
   Genes: BN35_RS10835 [WP_025072658_1]

6. Iron (II) transport via ABC system (periplasm) (FE2abcpp)
   ATP [cytosol] + H2O [cytosol] + Fe2+ [periplasm] -> ADP [cytosol] + Fe2+ [cytosol] + H+ [cytosol] + Phosphate [cytosol]
   Genes: obgE [WP_025071943_1] or era [WP_025072982_1]

7. Iron (+2) transport in via permease (no H+) (FE2tpp)
   Fe2+ [periplasm] -> Fe2+ [cytosol]
   Genes: BN35_RS10835 [WP_025072658_1]

8. Fe-enterobactin transport via ABC system (periplasm) (FEENTERabcpp), EC 3.6.3.34
   ATP [cytosol] + H2O [cytosol] + Fe-enterobactin [periplasm] -> ADP [cytosol] + Fe-enterobactin [cytosol] + H+ [cytosol] + Phosphate [cytosol]

9. Fe-enterobactin reduction (Fe(III)-unloading) (FEENTERR1)
   FADH2 + 2 Fe-enterobactin -> 2 Enterochelin + FAD + 2 Fe2+ + 2 H+  (cytosol)

10. Enterochelin transport (secretion periplasm) (FEENTERtex)
   Enterochelin [periplasm] + H+ [periplasm] -> H+ [cytosol] + Enterochelin [extracellular space]

11. Potassium transport in via proton symport (periplasm) (Kt2pp)
   H+ [periplasm] + Potassium [periplasm] -> H+ [cytosol] + Potassium [cytosol]
   Genes: BN35_RS06675 [WP_025071886_1] or trkA [WP_025072149_1] or (trkA [WP_025072149_1] and BN35_RS02560 [WP_025072150_1])

12. Magnesium (Mg+2) ABC transporter (ubtake, periplasm) (MG2uabcpp), EC 3.6.3.2
   ATP [cytosol] + H2O [cytosol] + Magnesium [periplasm] -> ADP [cytosol] + H+ [cytosol] + Magnesium [cytosol] + Phosphate [cytosol]
   Genes: BN35_RS00740 [WP_025072397_1]

13. Manganese transport in via permease (no H+) (MN2tpp)
   Mn2+ [periplasm] -> Mn2+ [cytosol]
   Genes: BN35_RS10835 [WP_025072658_1]

14. Sodium transport out via proton antiport (cytoplasm to periplasm) (NAt3pp)
   Sodium [cytosol] + H+ [periplasm] -> H+ [cytosol] + Sodium [periplasm]
   Genes: WP_025071570.1 or BN35_RS02275 [WP_025072458_1]

15. Ammonia reversible transport (periplasm) (NH4tpp)
   Ammonium [periplasm] <-> Ammonium [cytosol]
   Genes: none (spontaneous)

16. Nickle (Ni+2) transport out via proton antiport (periplasm) (NI2t3pp)
   Nickel [cytosol] + H+ [periplasm] -> H+ [cytosol] + Nickel [periplasm]

17. Nitrate transport in via nitrite antiport (periplasm) (NO3t7pp)
   Nitrite [cytosol] + Nitrate [periplasm] -> Nitrate [cytosol] + Nitrite [periplasm]

18. Salmochelin S4 Fe III transport via ABC system periplasm (SALCHS4FEabcpp)
   ATP [cytosol] + H2O [cytosol] + Salmochelin-S4-Fe-III [periplasm] -> ADP [cytosol] + H+ [cytosol] + Phosphate [cytosol] + Salmochelin-S4-Fe-III [cytosol]

19. Salmochelin S4 Fe III reduction Fe III unloading (SALCHS4FER1)
   FADH2 + 2 Salmochelin-S4-Fe-III -> FAD + 2 Fe2+ + 2 H+ + 2 Salmochelin-S4  (cytosol)

20. Salmochelin S4 transport secretion periplasm (SALCHS4tex)
   H+ [periplasm] + Salmochelin-S4 [periplasm] -> H+ [cytosol] + Salmochelin-S4 [extracellular space]

21. Sulfate transport in via proton symport (periplasm to cytoplasm) (SO4t2pp)
   H+ [periplasm] + Sulfate [periplasm] -> H+ [cytosol] + Sulfate [cytosol]

22. Zinc (Zn+2) ABC transporter, efflux (periplasm) (ZN2abcpp), EC 3.6.3.5
   ATP [cytosol] + H2O [cytosol] + Zinc [cytosol] -> ADP [cytosol] + H+ [cytosol] + Phosphate [cytosol] + Zinc [periplasm]
   Genes: BN35_RS12200 [WP_025877959_1]

23. Zinc transport in via permease (no H+) (ZN2tpp)
   Zinc [periplasm] -> Zinc [cytosol]
   Genes: BN35_RS10835 [WP_025072658_1]

Genes: BN35_RS03780, BN35_RS10835, BN35_RS02145, obgE, era, BN35_RS06675, trkA, BN35_RS02560, BN35_RS00740, WP_025071570.1, BN35_RS02275, BN35_RS12200